One subsystem of The Consensus Genome-Scale Metabolic Model of Yeast (hongzhonglu/digital_cell_course), a genome-scale metabolic model of Saccharomyces cerevisiae S288C: 104 reactions and 21 genes.

1. 3-hexaprenyl-4,5-dihydroxybenzoate transport
   3-hexaprenyl-4,5-dihydroxybenzoic acid [cytoplasm] <-> 3-hexaprenyl-4,5-dihydroxybenzoic acid [mitochondrion]
   Evidence: PMID 11583838

2. ADP/ATP transporter
   ADP [cytoplasm] + ATP [mitochondrion] <-> ADP [mitochondrion] + ATP [cytoplasm]
   Genes: PET9 or AAC3 or AAC1
   Evidence: PMID 22672422, 7003152, 14998997

3. coenzyme A transport
   CoA [cytoplasm] -> CoA [mitochondrion]
   Genes: LEU5
   Evidence: PMID 11158296

4. D-lactate transport
   (R)-lactate [cytoplasm] + H+ [cytoplasm] -> (R)-lactate [mitochondrion] + H+ [mitochondrion]
   Evidence: PMID 14871487

5. D-lactate/pyruvate antiport
   (R)-lactate [cytoplasm] + pyruvate [mitochondrion] <-> (R)-lactate [mitochondrion] + pyruvate [cytoplasm]
   Evidence: PMID 14871487

6. iron (II) transport
   iron(2+) [cytoplasm] -> iron(2+) [mitochondrion]
   Genes: MRS3 or MRS4
   Evidence: PMID 9660806

7. isopentenyl diphosphate transport
   isopentenyl diphosphate [cytoplasm] <-> isopentenyl diphosphate [mitochondrion]
   Evidence: PMID 11583838

8. L-glutamate transport
   L-glutamate [cytoplasm] -> L-glutamate [mitochondrion]
   Genes: AGC1
   Evidence: PMID 14622413

9. ornithine transport
   H+ [cytoplasm] + ornithine [mitochondrion] -> H+ [mitochondrion] + ornithine [cytoplasm]
   Genes: ORT1
   Evidence: PMID 10428783

10. oxaloacetate transport
   H+ [cytoplasm] + oxaloacetate [cytoplasm] -> H+ [mitochondrion] + oxaloacetate [mitochondrion]
   Genes: OAC1

11. pentaprenyl diphosphate transport
   pentaprenyl diphosphate [cytoplasm] <-> pentaprenyl diphosphate [mitochondrion]
   Evidence: PMID 11583838

12. phosphate transport
   H+ [cytoplasm] + phosphate [cytoplasm] -> H+ [mitochondrion] + phosphate [mitochondrion]
   Genes: PIC2 or MIR1

13. succinate-fumarate transport
   fumarate [mitochondrion] + succinate [cytoplasm] -> fumarate [cytoplasm] + succinate [mitochondrion]
   Genes: SFC1
   Evidence: PMID 9395087

14. 2-dehydro-3-deoxy-D-arabino-heptonate7-phohsphate transport
   7-phospho-2-dehydro-3-deoxy-D-arabino-heptonic acid [cytoplasm] <-> 7-phospho-2-dehydro-3-deoxy-D-arabino-heptonic acid [mitochondrion]

15. 2-dehydropantoate transport
   2-dehydropantoate [cytoplasm] <-> 2-dehydropantoate [mitochondrion]

16. 2-isopropylmalate transport
   2-isopropylmalate [cytoplasm] <-> 2-isopropylmalate [mitochondrion]
   Genes: OAC1

17. 2-methyl-1-butanol transport
   2-methylbutanol [cytoplasm] <-> 2-methylbutanol [mitochondrion]

18. 2-methylbutanal transport
   2-methylbutanal [cytoplasm] <-> 2-methylbutanal [mitochondrion]

19. 2-methylpropanal transport
   isobutyraldehyde [cytoplasm] <-> isobutyraldehyde [mitochondrion]

20. 2-oxobutanoate transporter
   2-oxobutanoate [cytoplasm] <-> 2-oxobutanoate [mitochondrion]
   Genes: AQR1 or JEN1

21. 2-phenylethanol transport
   2-phenylethanol [mitochondrion] <-> 2-phenylethanol [cytoplasm]

22. 3-carboxy-4-methyl-2-oxopentanoate transport
   (2S)-2-isopropyl-3-oxosuccinate [cytoplasm] <-> (2S)-2-isopropyl-3-oxosuccinate [mitochondrion]

23. 3-methyl-2-oxopentanoate transport
   (S)-3-methyl-2-oxopentanoate [cytoplasm] <-> (S)-3-methyl-2-oxopentanoate [mitochondrion]

24. 3-methylbutanal transport
   3-methylbutanal [cytoplasm] <-> 3-methylbutanal [mitochondrion]
   Note: MetaNetX ID curated (PR #220)

25. 3-octaprenyl-4-hydroxybenzoate transport
   3-hexaprenyl-4-hydroxybenzoic acid [cytoplasm] <-> 3-hexaprenyl-4-hydroxybenzoic acid [mitochondrion]

26. 4-aminobenzoate transport
   4-aminobenzoate [cytoplasm] <-> 4-aminobenzoate [mitochondrion]

27. 4-aminobutanal transport
   4-aminobutanal [cytoplasm] <-> 4-aminobutanal [mitochondrion]

28. 4-aminobutyrate transport
   gamma-aminobutyrate [cytoplasm] <-> gamma-aminobutyrate [mitochondrion]

29. 4-hydroxy-2-oxoglutarate transport
   4-hydroxy-2-oxoglutarate [cytoplasm] <-> 4-hydroxy-2-oxoglutarate [mitochondrion]

30. 4-hydroxybenzoate transport
   4-hydroxybenzoate [cytoplasm] <-> 4-hydroxybenzoate [mitochondrion]

31. 5-aminolevulinate transport
   5-aminolevulinate [cytoplasm] <-> 5-aminolevulinate [mitochondrion]

32. acetaldehyde transport
   acetaldehyde [mitochondrion] <-> acetaldehyde [cytoplasm]

33. adenine transport
   adenine [cytoplasm] <-> adenine [mitochondrion]

34. asparagine transport
   L-asparagine [cytoplasm] -> L-asparagine [mitochondrion]
   Genes: GNP1

35. CO2 transport
   CO2 [cytoplasm] <-> CO2 [mitochondrion]

36. D-erythrose 4-phosphate transport
   D-erythrose 4-phosphate [cytoplasm] <-> D-erythrose 4-phosphate [mitochondrion]

37. dhnpt transport
   7,8-dihydroneopterin [cytoplasm] <-> 7,8-dihydroneopterin [mitochondrion]

38. dihydrofolate transport
   dihydrofolic acid [cytoplasm] <-> dihydrofolic acid [mitochondrion]

39. dihydropteroate transport
   7,8-dihydropteroate [cytoplasm] <-> 7,8-dihydropteroate [mitochondrion]
   Note: MetaNetX ID curated (PR #220)

40. dihydroxyacetone phosphate transport
   dihydroxyacetone phosphate [mitochondrion] <-> dihydroxyacetone phosphate [cytoplasm]
   Evidence: PMID 22672422

41. ethanol transport, mitochondrial
   ethanol [cytoplasm] <-> ethanol [mitochondrion]

42. farnesyl diphosphate transport
   farnesyl diphosphate [cytoplasm] <-> farnesyl diphosphate [mitochondrion]

43. formate transport
   formate [mitochondrion] -> formate [cytoplasm]

44. glycerol-3-phosphate shuttle
   glycerol 3-phosphate [cytoplasm] <-> glycerol 3-phosphate [mitochondrion]
   Evidence: PMID 22672422

45. glycine transport
   L-glycine [cytoplasm] <-> L-glycine [mitochondrion]
   Genes: YMC1

46. glycoaldehyde transport
   glycolaldehyde [cytoplasm] <-> glycolaldehyde [mitochondrion]

47. guanine transport
   guanine [cytoplasm] <-> guanine [mitochondrion]

48. guanosine transport
   guanosine [cytoplasm] -> guanosine [mitochondrion]

49. hydroxymethylglutaryl-CoA transport
   3-hydroxy-3-methylglutaryl-CoA [cytoplasm] <-> 3-hydroxy-3-methylglutaryl-CoA [mitochondrion]

50. indole-3-acetaldehyde transport
   indol-3-ylacetaldehyde [cytoplasm] <-> indol-3-ylacetaldehyde [mitochondrion]

51. indole-3-acetate transport
   indole-3-acetate [cytoplasm] <-> indole-3-acetate [mitochondrion]

52. isoamyl alcohol transport
   isoamylol [cytoplasm] <-> isoamylol [mitochondrion]

53. isobutyl alcohol transport
   isobutanol [cytoplasm] <-> isobutanol [mitochondrion]

54. L-alanine transport
   L-alanine [mitochondrion] -> L-alanine [cytoplasm]

55. L-erythro-4-hydroxyglutamate transport
   erythro-4-hydroxy-L-glutamic acid [cytoplasm] <-> erythro-4-hydroxy-L-glutamic acid [mitochondrion]

56. L-isoleucine transport
   L-isoleucine [mitochondrion] -> L-isoleucine [cytoplasm]

57. L-proline transport
   L-proline [cytoplasm] <-> L-proline [mitochondrion]

58. methionine transport
   L-methionine [mitochondrion] -> L-methionine [cytoplasm]
   Genes: GNP1

59. NH3 transport
   ammonium [cytoplasm] <-> ammonium [mitochondrion]

60. O2 transport
   oxygen [cytoplasm] <-> oxygen [mitochondrion]

61. panthetheine 4'-phosphate transport
   pantetheine 4'-phosphate [cytoplasm] <-> pantetheine 4'-phosphate [mitochondrion]

62. phenylacetaldehyde transport
   phenylacetaldehyde [cytoplasm] <-> phenylacetaldehyde [mitochondrion]

63. phenylalanine transport
   L-phenylalanine [cytoplasm] -> L-phenylalanine [mitochondrion]

64. protoporphyrinogen IX transport
   protoporphyrinogen [cytoplasm] <-> protoporphyrinogen [mitochondrion]

65. PRPP transport
   PRPP [cytoplasm] <-> PRPP [mitochondrion]

66. pyrophosphate transport
   diphosphate [cytoplasm] <-> diphosphate [mitochondrion]

67. quinolinate transport
   quinolinate [cytoplasm] <-> quinolinate [mitochondrion]

68. riboflavin transport
   riboflavin [cytoplasm] -> riboflavin [mitochondrion]

69. S-adenosyl-L-homocysteine transport
   S-adenosyl-L-homocysteine [cytoplasm] <-> S-adenosyl-L-homocysteine [mitochondrion]

70. serine transport
   L-serine [cytoplasm] <-> L-serine [mitochondrion]
   Genes: GNP1

71. threonine transport
   L-threonine [cytoplasm] -> L-threonine [mitochondrion]
   Genes: GNP1

72. tryptophan transport
   L-tryptophan [cytoplasm] -> L-tryptophan [mitochondrion]

73. tryptophol transport
   tryptophol [cytoplasm] <-> tryptophol [mitochondrion]

74. tyrosine transport
   L-tyrosine [cytoplasm] -> L-tyrosine [mitochondrion]

75. valine transport
   L-valine [cytoplasm] <-> L-valine [mitochondrion]

76. water diffusion
   H2O [cytoplasm] <-> H2O [mitochondrion]

77. proton leak
   H+ [cytoplasm] -> H+ [mitochondrion]
   Evidence: PMID 22672422

78. heme a transport
   heme a [mitochondrion] <-> heme a [cytoplasm]

79. Iron-sulfur clusters transporter ATM1, mitochondrial
   ATP [mitochondrion] + H2O [mitochondrion] + porphyrin [mitochondrion] <-> ADP [mitochondrion] + H+ [mitochondrion] + phosphate [mitochondrion] + porphyrin [cytoplasm]
   Genes: ATM1
   Note: added after new annotation (PR #142)

80. N-acetyl-L-glutamate transport
   N-acetyl-L-glutamate [cytoplasm] <-> N-acetyl-L-glutamate [mitochondrion]
   Note: added after the Biolog update (PR #149); N-acetyl-L-glutamate_N Source

81. nicotinate transport
   H+ [cytoplasm] + nicotinate [cytoplasm] <-> H+ [mitochondrion] + nicotinate [mitochondrion]
   Note: added after Gapfilling (PR #185); seed:rxn12806; unknown transporter

82. propionyl-CoA transport
   ATP [cytoplasm] + H2O [cytoplasm] + propionyl-CoA [cytoplasm] -> ADP [mitochondrion] + H+ [mitochondrion] + phosphate [mitochondrion] + propionyl-CoA [mitochondrion]
   Note: added after Gapfilling (PR #185); unknown transporter

83. oleate transport
   oleate [cytoplasm] <-> oleate [mitochondrion]
   Note: added after Gapfilling (PR #185); rhea:33655; unknown transporter

84. L-glutamine transport
   L-glutamine [cytoplasm] <-> L-glutamine [mitochondrion]
   Note: added after Gapfilling (PR #185); seed:rxn08625; unknown transporter

85. O-acetyl-L-serine transport
   O-acetyl-L-serine [cytoplasm] <-> O-acetyl-L-serine [mitochondrion]
   Note: added after Gapfilling (PR #185); rhea:29659;unknown transporter

86. hydrogen sulfide transport
   hydrogen sulfide [cytoplasm] <-> hydrogen sulfide [mitochondrion]
   Note: added after Gapfilling (PR #185); seed:rxn08689; unknown transporter

87. L-cysteinylglycine transport
   H+ [cytoplasm] + L-cysteinylglycine [cytoplasm] <-> H+ [mitochondrion] + L-cysteinylglycine [mitochondrion]
   Note: added after Gapfilling (PR #185); seed:rxn05529; unknown transporter

88. thiosulfate transport
   thiosulfate [cytoplasm] <-> thiosulfate [mitochondrion]
   Note: added after Gapfilling (PR #185); rhea:32807; unknown transporter

89. sulphite transport
   sulphite [cytoplasm] <-> sulphite [mitochondrion]
   Note: added after Gapfilling (PR #185); seed:rxn09260; unknown transporter

90. ethyl hexanoate transport, mitochondrial
   ethyl hexanoate [mitochondrion] <-> ethyl hexanoate [cytoplasm]
   Note: added for FA ester pathways (PR #190)

91. ethyl octanoate transport, mitochondrial
   ethyl octanoate [mitochondrion] <-> ethyl octanoate [cytoplasm]
   Note: added for FA ester pathways (PR #190)

92. ethyl butanoate transport, mitochondrial
   ethyl butanoate [mitochondrion] <-> ethyl butanoate [cytoplasm]
   Note: added for FA ester pathways (PR #190)

93. hexyl acetate transport, mitochondrial
   hexyl acetate [mitochondrion] -> hexyl acetate [cytoplasm]
   Note: added for FA ester pathways (PR #190)

94. ethyl decanoate transport, mitochondrial
   ethyl decanoate [mitochondrion] -> ethyl decanoate [cytoplasm]
   Note: added for FA ester pathways (PR #190)

95. ethyl acetate transport, mitochondrial
   ethyl acetate [mitochondrion] -> ethyl acetate [cytoplasm]
   Note: added for FA ester pathways (PR #190)

96. 1-propyl alcohol transport, mitochondrial
   propanol [mitochondrion] <-> propanol [cytoplasm]
   Note: added for FA ester pathways (PR #190)

97. methionol transport, mitochondrial
   methionol [mitochondrion] <-> methionol [cytoplasm]
   Note: added for FA ester pathways (PR #190)

98. tyrosol transport, mitochondrial
   tyrosol [mitochondrion] <-> tyrosol [cytoplasm]
   Note: added for FA ester pathways (PR #190)

99. ethyl propionate transport, mitochondrial
   ethyl propionate [mitochondrion] <-> ethyl propionate [cytoplasm]
   Note: added for FA ester pathways (PR #190)

100. polyphosphate transport, c-m
   H+ [cytoplasm] + polyphosphate [cytoplasm] <-> H+ [mitochondrion] + polyphosphate [mitochondrion]
   Note: Volatile esters and polyphosphate curation (PR #337)

101. 2-oxoadipate and 2-oxoglutarate transport
   2-oxoadipic acid [mitochondrion] + 2-oxoglutarate [cytoplasm] <-> 2-oxoadipic acid [cytoplasm] + 2-oxoglutarate [mitochondrion]
   Genes: ODC2 or ODC1
   Evidence: PMID 16844075, 11013234

102. AKG transporter, mitochonrial
   2-oxoglutarate [cytoplasm] + citrate [mitochondrion] <-> 2-oxoglutarate [mitochondrion] + citrate [cytoplasm]
   Genes: YHM2
   Evidence: PMID 20371607

103. oxoglutarate/malate exchange
   (S)-malate [cytoplasm] + 2-oxoglutarate [mitochondrion] -> (S)-malate [mitochondrion] + 2-oxoglutarate [cytoplasm]
   Genes: ODC2 or ODC1
   Evidence: PMID 16844075

104. citrate transport
   citrate [cytoplasm] + phosphoenolpyruvate [mitochondrion] <-> citrate [mitochondrion] + phosphoenolpyruvate [cytoplasm]
   Genes: CTP1

Subsystem: Transport [c, m]